Path2Models BMID000000142440: Thiamine metabolism
Organism: Helicobacter pylori Aklavik86
5 reactions and 3 genes.
The model assigns no subsystems; reactions are grouped by the KEGG pathway of their KEGG reaction, so a group may be only a fragment of its pathway. Arrows are two-way because the pipeline did not curate directions.

1. ATP:thiamine-diphosphate phosphotransferase (MNXR55955_i), EC 2.7.4.15, 2.7.6.2
   Thiamin triphosphate + ADP <-> ATP + Thiamine diphosphate  (intracellular)
   Genes: HPAKL86_06775
   KEGG R00616

2. ATP:thiamine diphosphotransferase (MNXR59170_i), EC 2.7.6.2
   H(+) + AMP + Thiamine diphosphate <-> ATP + Thiamine  (intracellular)
   Genes: HPAKL86_06775
   KEGG R00619

3. Thiamin-triphosphate phosphohydrolase (MNXR55944_i), EC 3.6.1.28
   Thiamin triphosphate + H2O <-> H(+) + Thiamine diphosphate + phosphate  (intracellular)
   Genes: HPAKL86_06775
   KEGG R00618

4. L-cysteine:[ThiI] sulfurtransferase (MNXR48815_i), EC 2.8.1.7
   L-cysteine zwitterion + [Enzyme]-cysteine <-> L-alanine zwitterion + [Enzyme]-S-sulfanylcysteine  (intracellular)
   Genes: HPAKL86_01685
   KEGG R07460

5. 1-Deoxy-D-xylulose-5-phosphate pyruvate-lyase (carboxylating) (MNXR1819_i), EC 2.2.1.7
   H(+) + pyruvate + D-glyceraldehyde 3-phosphate <-> CO(2) + 1-deoxy-D-xylulose 5-phosphate(2-)  (intracellular)
   Genes: HPAKL86_03590
   KEGG R05636